A KEGG organism pathway
Organism: Thalassolituus oleivorans R6-15 (Prokaryotes > Bacteria > other Gammaproteobacteria > Thalassolituus)
Derived from the reference map by orthology, which does not show that the pathway is active here.

Genes:
* R615_07260: transcription-repair coupling factor [K03723; EC 5.6.2.4]
* R615_02345: excinuclease ABC subunit A [K03701]
* R615_06420: excinuclease ABC subunit B [K03702]
* uvrC (R615_08745): excinuclease ABC subunit C [K03703]
* R615_04340: helicase UvrD [K03657; EC 5.6.2.4]
* uvrD (R615_16680): DNA-dependent helicase [K03657; EC 5.6.2.4]
* R615_05750: DNA helicase UvrD [K03657; EC 5.6.2.4]
* R615_00400: DNA polymerase I [K02335; EC 2.7.7.7]
* ligA (R615_11525): NAD-dependent DNA ligase LigA [K01972; EC 6.5.1.2]

This pathway is Nucleotide excision repair - Thalassolituus oleivorans R6-15.
KEGG pathway tor03420
Class: Genetic Information Processing > Replication and repair

Nucleotide excision repair (NER) is a mechanism to recognize and repair bulky DNA damage caused by compounds, environmental carcinogens, and exposure to UV-light. In humans hereditary defects in the NER pathway are linked to at least three diseases: xeroderma pigmentosum (XP), Cockayne syndrome (CS), and trichothiodystrophy (TTD). The repair of damaged DNA involves at least 30 polypeptides within two different sub-pathways of NER known as transcription-coupled repair (TCR-NER) and global genome repair (GGR-NER). TCR refers to the expedited repair of lesions located in the actively transcribed strand of genes by RNA polymerase II (RNAP II). In GGR-NER the first step of damage recognition involves XPC-hHR23B complex together with XPE complex (in prokaryotes, uvrAB complex). The following steps of GGR-NER and TCR-NER are similar.
